A KEGG organism pathway
Organism: Rhizobium leguminosarum bv. trifolii WSM1689 (Prokaryotes > Bacteria > Alphaproteobacteria > Rhizobium)
Derived from the reference map by orthology, which does not show that the pathway is active here.

Reactions:
* Palmitoyl-CoA => Hexadecanoic acid. Palmitoyl-CoA + H2O <=> CoA + Hexadecanoic acid (R01274, EC 3.1.2.2, 3.1.2.20, 3.1.2.-). Catalysed by acyl-CoA thioesterase I: RLEG3_31200; acyl-CoA thioesterase II: RLEG3_31390; acyl-CoA thioesterase: RLEG3_22975.

The pathway described above: Biosynthesis of unsaturated fatty acids - Rhizobium leguminosarum bv. trifolii WSM1689
KEGG pathway rlb01040
Class: Metabolism > Lipid metabolism
